Gut microbiome atlas model msp_0923: genome-scale metabolic model of Veillonella seminalis (metagenomic species pangenome msp_0923)
An automatically built model of a metagenomic species pangenome from the Human Gut Microbiome Atlas. It has no gene rules.

The model has 1551 reactions, 1514 metabolites and 0 genes. Metabolites by compartment: cytosol 1370, boundary 143, extracellularC 1.
The model file names no subsystems; reactions are grouped by the subsystem or pathway that their identifiers have in BiGG, VMH, KEGG or MetaCyc, so a group may be only a fragment of its pathway.

Subsystems (reactions, genes):
- Reactions with no subsystem: 415, 0
- Transport: 154, 0
- Exchange and demand reactions: 134, 0
- Purine metabolism: 74, 0
- Pyrimidine metabolism: 50, 0
- Porphyrin and chlorophyll metabolism: 49, 0
- Fatty acid biosynthesis: 37, 0
- Cysteine and methionine metabolism: 26, 0
- Arginine and proline metabolism: 20, 0
- Pentose phosphate pathway: 20, 0
- Galactose metabolism: 18, 0
- Phenylalanine, tyrosine and tryptophan biosynthesis: 18, 0
- Glycine, serine and threonine metabolism: 17, 0
- Aminoacyl-tRNA biosynthesis: 17, 0
- Nicotinate and nicotinamide metabolism: 16, 0
- Folate biosynthesis: 16, 0
- One carbon pool by folate: 16, 0
- Terpenoid backbone biosynthesis: 16, 0
- Lipopolysaccharide biosynthesis: 16, 0
- Lysine biosynthesis: 15, 0
- Ubiquinone and other terpenoid-quinone biosynthesis: 15, 0
- Glycolysis / Gluconeogenesis: 14, 0
- Alanine, aspartate and glutamate metabolism: 14, 0
- Pantothenate and CoA biosynthesis: 12, 0
- Amino sugar and nucleotide sugar metabolism: 12, 0
- Valine, leucine and isoleucine biosynthesis: 12, 0
- Histidine metabolism: 12, 0
- Fatty Acid Degradation: 11, 0
- Thiamine metabolism: 11, 0
- Riboflavin metabolism: 10, 0
- Pyruvate metabolism: 10, 0
- Glyoxylate and dicarboxylate metabolism: 10, 0
- Glycerophospholipid metabolism: 10, 0
- Propanoate metabolism: 9, 0
- Drug metabolism - other enzymes: 9, 0
- Starch and sucrose metabolism: 8, 0
- Nitrogen metabolism: 8, 0
- Valine, leucine and isoleucine degradation: 8, 0
- Glycerolipid metabolism: 8, 0
- Primary bile acid biosynthesis: 8, 0
- Peptidoglycan biosynthesis: 8, 0
- Citrate cycle (TCA cycle): 7, 0
- Methane metabolism: 7, 0
- Butanoate metabolism: 7, 0
- Benzoate degradation: 6, 0
- Phenylalanine metabolism: 6, 0
- Glutathione metabolism: 6, 0
- Biotin metabolism: 6, 0
- Selenocompound metabolism: 6, 0
- Pentose and glucuronate interconversions: 5, 0
- Lysine degradation: 5, 0
- Sphingolipid metabolism: 5, 0
- Cyanoamino acid metabolism: 5, 0
- Fructose and mannose metabolism: 5, 0
- Vitamin B6 metabolism: 4, 0
- D-Glutamine and D-glutamate metabolism: 4, 0
- Streptomycin biosynthesis: 4, 0
- Steroid hormone biosynthesis: 4, 0
- Aminobenzoate degradation: 4, 0
- Carbon fixation in photosynthetic organisms: 3, 0
- D-Alanine metabolism: 3, 0
- beta-Alanine metabolism: 3, 0
- Inositol phosphate metabolism: 3, 0
- D-Arginine and D-ornithine metabolism: 3, 0
- Chloroalkane and chloroalkene degradation: 3, 0
- alpha-Linolenic acid metabolism: 3, 0
- Nitrotoluene degradation: 3, 0
- Taurine and hypotaurine metabolism: 2, 0
- Carbon fixation pathways in prokaryotes: 2, 0
- Sulfur metabolism: 2, 0
- Tyrosine metabolism: 2, 0
- Synthesis and degradation of ketone bodies: 2, 0
- L-idonate degradation: 2, 0
- Tryptophan metabolism: 2, 0
- Phenylpropanoid biosynthesis: 2, 0
- Butirosin and neomycin biosynthesis: 2, 0
- Naphthalene degradation: 2, 0
- Arachidonic acid metabolism: 2, 0
- adenosylcobalamin biosynthesis II (aerobic): 2, 0
- tetrahydropteridine recycling: 2, 0
- Ascorbate and aldarate metabolism: 2, 0
- (aminomethyl)phosphonate degradation: 1, 0
- pyruvate fermentation to acetate and lactate I: 1, 0
- superoxide radicals degradation: 1, 0
- superpathway of chorismate metabolism: 1, 0
- S-methyl-5-thio-alpha-D-ribose 1-phosphate degradation II: 1, 0
- pentose phosphate pathway (oxidative branch) I: 1, 0
- Fatty acid elongation: 1, 0
- superpathway of (Kdo)2-lipid A biosynthesis: 1, 0
- succinoglycan biosynthesis: 1, 0
- sedoheptulose bisphosphate bypass: 1, 0
- L-lysine biosynthesis I: 1, 0
- Tropane, piperidine and pyridine alkaloid biosynthesis: 1, 0
- methylglyoxal degradation VI: 1, 0
- L-cysteine degradation III: 1, 0
- superpathway of seleno-compound metabolism: 1, 0
- lactose degradation II: 1, 0
- Chlorocyclohexane and chlorobenzene degradation: 1, 0
- poly(ribitol phosphate) wall teichoic acid biosynthesis I (B. subtilis): 1, 0
- Caprolactam degradation: 1, 0
- Biosynthesis of ansamycins: 1, 0
- long-chain fatty acid activation: 1, 0
- N-Glycan biosynthesis: 1, 0
- Ether lipid metabolism: 1, 0
- Glycosphingolipid biosynthesis - ganglio series: 1, 0
- Penicillin and cephalosporin biosynthesis: 1, 0
- UREA CYCLE: 1, 0
- vancomycin resistance I: 1, 0
- Biosynthesis of unsaturated fatty acids: 1, 0
- Styrene degradation: 1, 0
- enterobacterial common antigen biosynthesis: 1, 0
- superpathway of cytosolic glycolysis (plants), pyruvate dehydrogenase and TCA cycle: 1, 0
- superpathway of fatty acid biosynthesis II (plant): 1, 0
- superpathway of branched chain amino acid biosynthesis: 1, 0
- superpathway of phospholipid biosynthesis I (bacteria): 1, 0
- Flavone and flavonol biosynthesis: 1, 0
- Lipoic acid metabolism: 1, 0
- Phosphonate and phosphinate metabolism: 1, 0
- ketogluconate metabolism: 1, 0
- ATP biosynthesis: 1, 0
- L-leucine degradation I: 1, 0

Biomass reaction Biomass_Bacteria: 54.613 H2O + 59.98 ATP + 0.001787 NAD + 4.5e-05 NADH + 0.000335 NADPH + 0.000112 NADP + 0.000168 CoA + 0.01128 NH3 + 0.000223 FAD + 0.000223 Pyridoxal phosphate + 0.000223 S-Adenosyl-L-methionine + 0.000279 Acetyl-CoA + 0.2557 L-Glutamate + 0.000223 Heme + 0.003008 Mn2+ + 0.5953 Glycine + 0.003008 Zn2+ + 0.4991 L-Alanine + 0.2091 GTP + 0.3334 L-Lysine + 0.2342 L-Aspartate + 0.000223 GSH + 0.00376 Sulfate + 0.2874 L-Arginine + 0.1298 CTP + 0.2557 L-Glutamine + 0.2097 L-Serine + 0.000223 TPP + 0.003008 Cu2+ + 0.1493 L-Methionine + 0.1401 UTP + 0.004512 Ca2+ + 0.05523 L-Tryptophan + 0.18 L-Phenylalanine + 0.134 L-Tyrosine + 3.1e-05 Malonyl-CoA + 9.8e-05 Succinyl-CoA + 0.08899 L-Cysteine + 0.000223 Tetrahydrofolate + 0.004512 Cl- + 0.4378 L-Leucine + 0.02481 dATP + 0.03327 Putrescine + 0.0921 L-Histidine + 0.000223 5-10-Methylenetetrahydrofolate + 0.2148 L-Proline + 0.2342 L-Asparagine + 0.003008 Co2+ + 0.4119 L-Valine + 0.2465 L-Threonine + 0.000223 10-Formyltetrahydrofolate + 0.000223 Chorismate + 0.000223 Riboflavin + 0.02561 dGTP + 0.007519 Mg + 0.006744 Spermidine + 0.2823 L-Isoleucine + 0.000223 5-Methyltetrahydrofolate + 0.02561 dCTP + 0.02481 TTP + 0.000223 Siroheme + 5.5e-05 Bactoprenyl diphosphate + 0.006767 Fe2+ + 0.006767 fe3 + 0.001345 two linked disacharide tripeptide murein units (uncrosslinked, middle of chain) + 0.000605 two disacharide linked murein units, tripeptide crosslinked tetrapeptide (A2pm->D-ala) (middle of chain) + 0.005381 two linked disacharide tetrapeptide murein units (uncrosslinked, middle of chain) + 0.005448 two disacharide linked murein units, tetrapeptide corsslinked tetrapeptide (A2pm->D-ala) (middle of chain) + 0.000673 three disacharide linked murein units (tetrapeptide crosslinked tetrapeptide (A2pm->D-ala) & tetrapeptide corsslinked tetrapeptide (A2pm->D-ala)) (middle of chain) => 59.81 ADP + 58.8062 Phosphate + 0.7498 PPi + 59.81 H+ + Biomass